Lactobacillus helveticus strain Lh 23 (Tjmoutinho/Lactobacillus): Peptidoglycan biosynthesis
Organism: Lactobacillus helveticus
7 reactions and 4 genes.
The model file names no subsystems; reactions are grouped by the subsystem or pathway that their identifiers have in BiGG, VMH, KEGG or MetaCyc, so a group may be only a fragment of its pathway.

1. UDP-N-acetylmuramoyl-L-alanyl-D-glutamate:L-lysine gamma-ligase (ADP-forming) (rxn02009_c), EC 6.3.2.7
   ATP + L-Lysine + UDP-N-acetylmuramoyl-L-alanyl-D-glutamate <-> ADP + Phosphate + H+ + UDP-N-acetylmuramoyl-L-alanyl-D-glutamyl-L-lysine  (cytosol)
   Genes: 1587__SBML_DOTSBML_DOT__peg.1431

2. Undecaprenyl-diphosphate phosphohydrolase (rxn03901_c), EC 3.6.1.27
   H2O + Bactoprenyl diphosphate -> Phosphate + 2 H+ + Undecaprenylphosphate  (cytosol)

3. UDPMurAc(oyl-L-Ala-D-gamma-Glu-L-Lys-D-Ala-D-Ala):undecaprenyl-phosphate phospho-N-acetylmuramoyl-pentapeptide-transferase (rxn03903_c), EC 2.7.8.13
   Undecaprenylphosphate + UDPMurAc(oyl-L-Ala-D-gamma-Glu-L-Lys-D-Ala-D-Ala) <-> UMP + MurAc(oyl-L-Ala-D-gamma-Glu-L-Lys-D-Ala-D-Ala)-diphospho- undecaprenol  (cytosol)
   Genes: 1587__SBML_DOTSBML_DOT__peg.1625

4. UDP-N-acetylmuramoyl-L-alanyl-gamma-D-glutamyl-meso-2,6-diaminopimeloyl-D-alanyl-D-alanine:undecaprenyl-phosphate phospho-N-acetylmuramoyl-pentapeptide-transferase (rxn03904_c), EC 2.7.8.13
   Undecaprenylphosphate + UDP-N-acetylmuramoyl-L-alanyl-D-glutamyl-6-carboxy-L-lysyl-D-alanyl- D-alanine <-> UMP + Undecaprenyl-diphospho-N-acetylmuramoyl-L-alanyl-D-glutamyl-meso-2-6-diaminopimeloyl-D-alanyl-D-alanine  (cytosol)
   Genes: 1587__SBML_DOTSBML_DOT__peg.1625

5. UDP-N-acetyl-D-glucosamine:undecaprenyl-diphospho-N-acetylmuramoyl-L-alanyl-gamma-D-glutamyl-meso-2,6-diaminopimeloyl-D-alanyl-D-alanine 4-beta-N-acetylglucosaminlytransferase (rxn03408_c), EC 2.4.1.227
   UDP-N-acetylglucosamine + Undecaprenyl-diphospho-N-acetylmuramoyl-L-alanyl-D-glutamyl-meso-2-6-diaminopimeloyl-D-alanyl-D-alanine <-> UDP + Undecaprenyl-diphospho-N-acetylmuramoyl--N-acetylglucosamine-L-ala-D-glu-meso-2-6-diaminopimeloyl-D-ala-D-ala  (cytosol)
   Genes: 1587__SBML_DOTSBML_DOT__peg.1623

6. UDP-N-acetyl-D-glucosamine:N-acetyl-alpha-D-muramyl(oyl-L-Ala-gamma-D-Glu-L-Lys-D-Ala-D-Ala)-diphosphoundecaprenol 4-beta-N-acetylglucosaminlytransferase (rxn03933_c), EC 2.4.1.227
   UDP-N-acetylglucosamine + MurAc(oyl-L-Ala-D-gamma-Glu-L-Lys-D-Ala-D-Ala)-diphospho- undecaprenol <-> UDP + Undecaprenyl-diphospho-N-acetylmuramoyl-(N-acetylglucosamine)-L-alanyl-gamma-D-glutamyl-L-lysyl-D-alanyl-D-alanine  (cytosol)
   Genes: 1587__SBML_DOTSBML_DOT__peg.1623

7. Undecaprenyl-diphospho-N-acetylmuramoyl-(N-acetylglucosamine)-L-alanyl-gamma-D-glutamyl-L-lysyl-D-alanyl-D-alanine:ammonia ligase (ADP-forming) (rxn03407_c), EC 6.3.5.-
   ATP + NH3 + Undecaprenyl-diphospho-N-acetylmuramoyl-(N-acetylglucosamine)-L-alanyl-gamma-D-glutamyl-L-lysyl-D-alanyl-D-alanine -> ADP + Phosphate + H+ + Undecaprenyl-diphospho-N-acetylmuramoyl-(N-acetylglucosamine)-L-alanyl-D-isoglutaminyl-L-lysyl-D-alanyl-D-alanine  (cytosol)
   Genes: 1587__SBML_DOTSBML_DOT__peg.1643